One subsystem of AGORA2 Enterococcus faecium UAA725, a genome-scale metabolic model of Enterococcus faecium UAA725, version 2.01: 11 reactions and 10 genes.

reaction | equation | compartment | EC | gene rule | PMID
N-Acetylglucosamine Kinase | N-acetyl-D-glucosamine + ATP => N-acetyl-D-glucosamine 6-phosphate(2-) + ADP + H+ | cytosol | 2.7.1.59 | - | -
N-Acetylglucosamine-6-Phosphate Deacetylase | N-acetyl-D-glucosamine 6-phosphate(2-) + H2O => Acetate + D-Glucosamine 6-phosphate | cytosol | 3.5.1.25 | SKK_RS05130 | -
Glucosamine-6-Phosphate Deaminase | D-Glucosamine 6-phosphate + H2O => D-Fructose 6-phosphate + Ammonium | cytosol | 3.5.99.6 | SKK_RS14575 | -
Glutamine-Fructose-6-Phosphate Transaminase | D-Fructose 6-phosphate + L-glutamine => D-Glucosamine 6-phosphate + L-glutamate | cytosol | 2.6.1.16 | 1157463.3.2562.peg | -
N-acetylmannosamine 6-phosphate epimerase | N-acetyl-D-mannosamine 6-phosphate(2-) <=> N-acetyl-D-glucosamine 6-phosphate(2-) | cytosol | 5.1.3.9 | SKK_RS06495 | -
N-Acetyl-D-Mannosamine Kinase | N-acetyl-D-mannosamine + ATP => N-acetyl-D-mannosamine 6-phosphate(2-) + ADP + H+ | cytosol | 2.7.1.60 | SKK_RS16515 | -
UDP-N-Acetylglucosamine Diphosphorylase | N-Acetyl-D-glucosamine 1-phosphate + H+ + UTP => Diphosphate + UDP-N-acetyl-alpha-D-glucosamine(2-) | cytosol | 2.7.7.23 | 1157463.3.1093_5_4.peg | -
UDP-N-acetylglucosamine 2-epimerase | UDP-N-acetyl-alpha-D-glucosamine(2-) <=> UDP-N-acetyl-D-mannosamine | cytosol | 5.1.3.14 | - | -
beta-1,4-N-acetylmannosaminyltransferase | UDP-N-acetyl-D-mannosamine + Undecaprenyl diphospho N-acetyl-glucosamine <=> N-Acetyl-beta-D-mannosaminyl-1,4-N-acetyl-D- glucosaminyldiphosphoundecaprenol + H+ + UDP | cytosol | 2.4.1.187 | - | -
UDP-N-Acetylglucosamine 4-Epimerase | UDP-N-acetyl-alpha-D-glucosamine(2-) <=> UDP-N-acetyl-D-galactosamine(2-) | cytosol | 5.1.3.7 | SKK_RS12880 or SKK_RS07590 | -
UDP-N-acetylglucosamine 1-carboxyvinyltransferase (EC 2.5.1.7) | Phosphoenolpyruvate + UDP-N-acetyl-alpha-D-glucosamine(2-) <=> phosphate + UDP-N-acetyl-3-O-(1-carboxyvinyl)-D-glucosamine | cytosol | 2.5.1.7 | SKK_RS11950 or SKK_RS16535 | -

Subsystem: Aminosugar metabolism